One subsystem of AGORA2 Escherichia coli 2875150, a genome-scale metabolic model of Escherichia coli 2875150, version 2.01: 13 reactions and 21 genes.

reaction | equation | compartment | EC | gene rule | PMID
D-Glutamate hydro-lyase (cyclizing) | D-Glutamate ⇌ 5-Oxo-D-proline + Water | cytosol | - | EC2875150_RS09095 | -
glutamate racemase | D-Glutamate ⇌ L-glutamate | cytosol | 5.1.1.3 | 1116036.3.4784.peg | -
4-aminobutyrate transaminase | 4-Aminobutanoate + 2-Oxoglutarate ⇌ L-glutamate + Succinic semialdehyde | cytosol | 2.6.1.19 | EC2875150_RS08905 or EC2875150_RS15390 | -
L-Alanine Transaminase | 2-Oxoglutarate + L-alanine ⇌ L-glutamate + Pyruvate | cytosol | 2.6.1.2 | 1116036.3.3045.peg | -
ATP:L-glutamate 1-phosphotransferase | ATP + L-glutamate + proton ⇌ ADP + L-Glutamyl 1-phosphate | cytosol | - | EC2875150_RS07740 or WP_000111269.1 | -
Glutamine Synthetase | ATP + L-glutamate + Ammonium → ADP + L-glutamine + proton + hydrogenphosphate | cytosol | 6.3.1.2 | 1116036.3.4673_18.peg | -
glutaminase | L-glutamine + Water → L-glutamate + Ammonium | cytosol | 1.4.1.13, 1.4.7.1, 3.5.1.2, 3.5.1.38, 4.3.3.6, 6.3.4.2, 6.3.5.2, 6.3.5.4, 6.3.5.5 | 1116036.3.2215.peg or 1116036.3.919.peg | -
Glutamate Decarboxylase | L-glutamate + proton → 4-Aminobutanoate + Carbon dioxide | cytosol | 4.1.1.15 | EC2875150_RS04790 or (WP_001406502.1 or WP_001295380.1) | -
glutamate dehydrogenase (NADP) | L-glutamate + Water + Nicotinamide adenine dinucleotide phosphate ⇌ 2-Oxoglutarate + proton + Nicotinamide adenine dinucleotide phosphate - reduced + Ammonium | cytosol | 1.4.1.4 | 1116036.3.2430_8.peg | -
L-Glutamate:NADP+ oxidoreductase (transaminating) | 2 L-glutamate + Nicotinamide adenine dinucleotide phosphate ⇌ 2-Oxoglutarate + L-glutamine + proton + Nicotinamide adenine dinucleotide phosphate - reduced | cytosol | 1.4.1.13 | (EC2875150_RS05875 or EC2875150_RS09040) and EC2875150_RS05880 | -
glutamate synthase (NADH2) | 2-Oxoglutarate + L-glutamine + proton + Nicotinamide adenine dinucleotide - reduced → 2 L-glutamate + Nicotinamide adenine dinucleotide | cytosol | 1.4.1.13 | 1116036.3.3198_2.peg or 1116036.3.4039_1.peg or 1116036.3.4040_2.peg | -
1-pyrroline-5-carboxylate dehydrogenase | 1-Pyrroline-5-carboxylate + 2 Water + Nicotinamide adenine dinucleotide → L-glutamate + proton + Nicotinamide adenine dinucleotide - reduced | cytosol | 1.5.1.12 | EC2875150_RS17250 | -
1-pyrroline-5-carboxylate dehydrogenase | L-Glutamate 5-semialdehyde + Water + Nicotinamide adenine dinucleotide → L-glutamate + 2 proton + Nicotinamide adenine dinucleotide - reduced | cytosol | 1.5.1.12 | EC2875150_RS17250 | -

Genes: EC2875150_RS08905, EC2875150_RS15390, 1116036.3.3045.peg, EC2875150_RS07740, WP_000111269.1, 1116036.3.4673_18.peg, EC2875150_RS04790, WP_001406502.1, WP_001295380.1, 1116036.3.2430_8.peg, EC2875150_RS09095, 1116036.3.2215.peg, 1116036.3.919.peg, EC2875150_RS05875, EC2875150_RS09040, EC2875150_RS05880, 1116036.3.4784.peg, 1116036.3.3198_2.peg, 1116036.3.4039_1.peg, 1116036.3.4040_2.peg, EC2875150_RS17250

Subsystem: Glutamate metabolism